blankName (saracardoso/Metabolic_Models): Glycosphingolipid biosynthesis-ganglio series
Organism: Homo sapiens
32 reactions and 24 genes.

- LacCer pool + UDP-N-acetyl-D-galactosamine → GA2 + H+ + UDP in the cytosol. MAR00815 (EC 2.4.1.92), encoded by B4GALNT1.
- GA2 + UDP-galactose → GA1 + H+ + UDP in the cytosol. MAR00816 (EC 2.4.1.62), encoded by B3GALT4.
- CMP-N-acetylneuraminate + GA1 → CMP + GM1b + H+ in the cytosol. MAR00817 (EC 2.4.99.4), encoded by ST3GAL1 or ST3GAL4 or ST3GAL2. Closed in the default model.
- CMP-N-acetylneuraminate + GM1b → CMP + GD1c + H+ in the cytosol. MAR00822 (EC 2.4.99.-), encoded by ST8SIA5. Closed in the default model.
- CMP-N-acetylneuraminate + GM1b → CMP + GD1a + H+ in the cytosol. MAR00823 (EC 2.4.99.-, 2.4.99.7), encoded by ST6GALNAC5 or ST6GALNAC4 or ST6GALNAC6 or ST6GALNAC3. Closed in the default model.
- GD1a + H2O → GM1 + N-acetylneuraminate in the cytosol. MAR00838 (EC 3.2.1.18), encoded by NEU2 or NEU3 or NEU4 or NEU1. Closed in the default model.
- GM1 + H2O → galactose + GM2 in the cytosol. MAR00830 (EC 3.2.1.23), encoded by LCT and GLB1L and GLB1 and TMPPE. Closed in the default model.
- GM2 + H2O → GM3 + N-acetylgalactosamine in the cytosol. MAR00828 (EC 3.2.1.52), encoded by HEXB or HEXD or HEXA.
- GM3 + H2O → LacCer pool + N-acetylneuraminate in the cytosol. MAR00825 (EC 3.2.1.18), encoded by NEU2 or NEU3 or NEU4 or NEU1. Closed in the default model.
- CMP-N-acetylneuraminate + LacCer pool → CMP + GM3 + H+ in the cytosol. MAR00824 (EC 2.4.99.9), encoded by ST3GAL5.
- GM3 + UDP-N-acetyl-D-galactosamine → GM2 + H+ + UDP in the cytosol. MAR00827 (EC 2.4.1.92), encoded by B4GALNT1.
- GM2 + UDP-galactose → GM1 + H+ + UDP in the cytosol. MAR00829 (EC 2.4.1.62), encoded by B3GALT4.
- CMP-N-acetylneuraminate + GM1 → CMP + GD1a + H+ in the cytosol. MAR00837 (EC 2.4.99.4), encoded by ST3GAL1 or ST3GAL4 or ST3GAL2.
- CMP-N-acetylneuraminate + GD1a → CMP + GT1a + H+ in the cytosol. MAR00839 (EC 2.4.99.-), encoded by ST8SIA5. Closed in the default model.
- CMP-N-acetylneuraminate + GT1a → CMP + GQ1b + H+ in the cytosol. MAR00854 (EC 2.4.99.8), encoded by ST8SIA1.
- GQ1b + H2O → GT1b + N-acetylneuraminate in the cytosol. MAR00847 (EC 3.2.1.18), encoded by NEU2 or NEU3 or NEU4 or NEU1. Closed in the default model.
- GT1b + H2O → GD1b + N-acetylneuraminate in the cytosol. MAR00845 (EC 3.2.1.18), encoded by NEU2 or NEU3 or NEU4 or NEU1. Closed in the default model.
- CMP-N-acetylneuraminate + GD1b → CMP + GT1b + H+ in the cytosol. MAR00844 (EC 2.4.99.4), encoded by ST3GAL1 or ST3GAL4 or ST3GAL2.
- CMP-N-acetylneuraminate + GT1b → CMP + GQ1b + H+ in the cytosol. MAR00846 (EC 2.4.99.-), encoded by ST8SIA5. Closed in the default model.
- CMP-N-acetylneuraminate + GT1b → CMP + GQ1balpha + H+ in the cytosol. MAR00848 (EC 2.4.99.-), encoded by ST6GALNAC6.
- CMP-N-acetylneuraminate + GD1a → CMP + GT1b + H+ in the cytosol. MAR00853 (EC 2.4.99.8), encoded by ST8SIA1.
- CMP-N-acetylneuraminate + GM1 → CMP + GD1b + H+ in the cytosol. MAR00852 (EC 2.4.99.8), encoded by ST8SIA1.
- GM2 + H2O → GA2 + N-acetylneuraminate in the cytosol. MAR00850 (EC 3.2.1.18), encoded by NEU2 or NEU3 or NEU4 or NEU1. Closed in the default model.
- GA2 + H2O → LacCer pool + N-acetylgalactosamine in the cytosol. MAR00821 (EC 3.2.1.52), encoded by HEXB or HEXD or HEXA.
- CMP-N-acetylneuraminate + GA2 → CMP + GM2 + H+ in the cytosol. MAR00849 (EC 2.4.99.9), encoded by ST6GALNAC2 or ST3GAL5. Closed in the default model.
- CMP-N-acetylneuraminate + GM2 → CMP + GD2 + H+ in the cytosol. MAR00851 (EC 2.4.99.8), encoded by ST8SIA1.
- GD2 + UDP-galactose → GD1b + H+ + UDP in the cytosol. MAR00843 (EC 2.4.1.62), encoded by B3GALT4.
- CMP-N-acetylneuraminate + GM3 → CMP + GD3 + H+ in the cytosol. MAR00841 (EC 2.4.99.8), encoded by ST8SIA1.
- GD3 + UDP-N-acetyl-D-galactosamine → GD2 + H+ + UDP in the cytosol. MAR00842 (EC 2.4.1.92), encoded by B4GALNT1. Closed in the default model.
- CMP-N-acetylneuraminate + GD3 → CMP + GT3 + H+ in the cytosol. MAR00855 (EC 2.4.99.8, 2.4.99.-), encoded by ST8SIA5 or ST8SIA1. Closed in the default model.
- GA1 + H2O → GA2 + galactose in the cytosol. MAR00819 (EC 3.2.1.23), encoded by LCT and GLB1L and GLB1 and TMPPE. Closed in the default model.
- CMP-N-acetylneuraminate + GA1 → CMP + GM1 + H+ in the cytosol. MAR00820 (EC 2.4.99.9), encoded by ST3GAL5.

Genes: B4GALNT1, B3GALT4, ST3GAL1, ST3GAL4, ST3GAL2, LCT, GLB1L, GLB1, TMPPE, ST3GAL5, HEXB, HEXD, HEXA, ST8SIA5, ST6GALNAC5, ST6GALNAC4, ST6GALNAC6, ST6GALNAC3, NEU2, NEU3, NEU4, NEU1, ST8SIA1, ST6GALNAC2